One subsystem of SRR9205675.asm1 (Gibbons-Lab/2021_microbiome_course_data), a genome-scale metabolic model of an organism or community that the file does not name: 119 reactions and 61 genes.
The model file names no subsystems; reactions are grouped by the subsystem or pathway that their identifiers have in BiGG, VMH, KEGG or MetaCyc, so a group may be only a fragment of its pathway.

reaction | equation | compartment | EC | gene rule | PMID
3'-nucleotidase (UMP) (periplasm) | 3 UMP + H2O => Phosphate + Uridine | periplasm | 3.1.3.6 | k141_124_62 | -
3'-nucleotidase (CMP) (periplasm) | 3 CMP + H2O => Cytidine + Phosphate | periplasm | 3.1.3.6 | k141_124_62 or k141_50_16 | -
3'-nucleotidase (AMP) (periplasm) | 3 AMP + H2O => Adenosine + Phosphate | periplasm | 3.1.3.6 | k141_124_62 or k141_50_16 | -
3'-nucleotidase (GMP) (periplasm) | Guanosine 3 phosphate + H2O => Guanosine + Phosphate | periplasm | 3.1.3.6 | k141_124_62 | -
Adenylate kinase | AMP + ATP <=> 2 ADP | cytosol | 2.7.4.3 | k141_54_116 | -
Adentylate kinase (GTP) | AMP + GTP <=> ADP + GDP | cytosol | 2.7.4.10, 2.7.4.4 | k141_54_116 | -
Adenylate cyclase | ATP => CAMP + Diphosphate | cytosol | 4.6.1.1 | - | -
3',5'-cyclic-nucleotide phosphodiesterase | CAMP + H2O => AMP + H+ | cytosol | 3.1.4.17, 3.1.4.53 | k141_134_97 | -
ADPribose diphosphatase | ADPribose + H2O => AMP + 2 H+ + Alpha-D-Ribose 5-phosphate | cytosol | 3.6.1.13 | k141_108_78 | -
AMP nucleosidase | AMP + H2O => Adenine + Alpha-D-Ribose 5-phosphate | cytosol | 3.2.2.4 | k141_0_10 | -
Adenine phosphoribosyltransferase | Adenine + 5-Phospho-alpha-D-ribose 1-diphosphate => AMP + Diphosphate | cytosol | 2.4.2.7, 2.4.2.8 | k141_145_170 or k141_153_42 or k141_54_117 or k141_63_39 | -
Purine-nucleoside phosphorylase (Adenosine) | Adenosine + Phosphate <=> Adenine + Alpha-D-Ribose 1-phosphate | cytosol | 2.4.2.1 | k141_154_15 or k141_74_37 | -
Purine-nucleoside phosphorylase (Deoxyadenosine) | Deoxyadenosine + Phosphate <=> 2-Deoxy-D-ribose 1-phosphate + Adenine | cytosol | 2.4.2.1 | k141_154_15 or k141_74_37 | -
Deoxyuridine phosphorylase | Deoxyuridine + Phosphate <=> 2-Deoxy-D-ribose 1-phosphate + Uracil | cytosol | 2.4.2.1, 2.4.2.2, 2.4.2.3, 2.4.2.4 | k141_154_15 or k141_74_37 | -
Purine-nucleoside phosphorylase (Deoxyguanosine) | Deoxyguanosine + Phosphate <=> 2-Deoxy-D-ribose 1-phosphate + Guanine | cytosol | 2.4.2.1, 2.4.2.4 | k141_154_15 or k141_74_37 | -
Purine-nucleoside phosphorylase (Deoxyinosine) | Deoxyinosine + Phosphate <=> 2-Deoxy-D-ribose 1-phosphate + Hypoxanthine | cytosol | 2.4.2.1, 2.4.2.4 | k141_154_15 or k141_74_37 | -
Thymidine phosphorylase | Phosphate + Thymidine <=> 2-Deoxy-D-ribose 1-phosphate + Thymine | cytosol | 2.4.2.2, 2.4.2.4 | k141_154_15 | -
Hypoxanthine phosphoribosyltransferase (Hypoxanthine) | Hypoxanthine + 5-Phospho-alpha-D-ribose 1-diphosphate => IMP + Diphosphate | cytosol | 2.4.2.8 | k141_54_117 | -
5'-nucleotidase (IMP) | H2O + IMP => Inosine + Phosphate | cytosol | 3.1.3.5, 3.1.3.99 | k141_50_16 | -
Purine-nucleoside phosphorylase (Inosine) | Inosine + Phosphate <=> Hypoxanthine + Alpha-D-Ribose 1-phosphate | cytosol | 2.4.2.1, 2.4.2.15 | k141_154_15 or k141_74_37 | -
Purine-nucleoside phosphorylase (Guanosine) | Guanosine + Phosphate <=> Guanine + Alpha-D-Ribose 1-phosphate | cytosol | 2.4.2.1, 2.4.2.15 | k141_154_15 or k141_74_37 | -
Guanine deaminase | Guanine + H2O + H+ => Ammonium + Xanthine | cytosol | 3.5.4.3 | k141_63_134 | -
Purine-nucleoside phosphorylase (Xanthosine) | Phosphate + Xanthosine <=> Alpha-D-Ribose 1-phosphate + Xanthine | cytosol | 2.4.2.-, 2.4.2.1 | k141_154_15 | -
Xanthine phosphoribosyltransferase | 5-Phospho-alpha-D-ribose 1-diphosphate + Xanthine => Diphosphate + Xanthosine 5'-phosphate | cytosol | 2.4.2.22, 2.4.2.8 | k141_54_117 or k141_63_39 | -
5'-nucleotidase (XMP) | H2O + Xanthosine 5'-phosphate => Phosphate + Xanthosine | cytosol | 3.1.3.5 | k141_41_12 or k141_50_16 | -
Guanine phosphoribosyltransferase | Guanine + 5-Phospho-alpha-D-ribose 1-diphosphate => GMP + Diphosphate | cytosol | 2.4.2.22, 2.4.2.7, 2.4.2.8 | k141_145_170 or k141_153_42 or k141_54_117 | -
Guanylate kinase (GMP:ATP) | ATP + GMP <=> ADP + GDP | cytosol | 2.7.4.8 | k141_144_33 | -
5'-nucleotidase (GMP) | GMP + H2O => Guanosine + Phosphate | cytosol | 3.1.3.5 | k141_41_12 or k141_50_16 | -
Dihydrouracil dehydrogenase (NAD) | 5,6-dihydrouracil + NAD+ <=> H+ + NADH + Uracil | cytosol | 1.3.1.1 | k141_169_47 | -
Uracil phosphoribosyltransferase | 5-Phospho-alpha-D-ribose 1-diphosphate + Uracil => Diphosphate + UMP | cytosol | 2.4.2.9 | k141_108_30 | -
5'-nucleotidase (UMP) | H2O + UMP => Phosphate + Uridine | cytosol | 3.1.3.5 | k141_41_12 or k141_50_16 | -
Uridine kinase  ATPUridine | ATP + Uridine => ADP + H+ + UMP | cytosol | 2.7.1.213, 2.7.1.48 | k141_173_59 or k141_41_42 | -
UMP kinase | ATP + UMP <=> ADP + UDP | cytosol | 2.7.4.14, 2.7.4.22, 2.7.4.4 | k141_109_3 or k141_169_45 or k141_89_119 or (k141_109_3 and k141_89_119) | -
Uridine kinase (GTP:Uridine) | GTP + Uridine => GDP + H+ + UMP | cytosol | 2.7.1.48 | k141_173_59 or k141_41_42 | -
Ap4A synthetase | 2 ATP + H+ => P1,P4-Bis(5'-adenosyl) tetraphosphate + Diphosphate | cytosol | 2.7.7 | k141_177_73 or k141_33_16 | -
Ap4A hydrolase | P1,P4-Bis(5'-adenosyl) tetraphosphate + H2O => 2 ADP + 2 H+ | cytosol | 3.6.1.41 | - | -
ATP amine hydrolysis (spontaneous) | ATP + H2O + H+ => ITP + Ammonium | cytosol | 3.5.4.17, 3.5.4.18 | none (spontaneous) | -
Adentylate kinase (ITP) | AMP + ITP <=> ADP + IDP | cytosol | - | k141_54_116 | -
Nucleoside-triphosphatase (ITP) | H2O + ITP => H+ + IDP + Phosphate | cytosol | 3.6.1.5 | k141_89_109 | -
Nucleoside triphosphate pyrophosphorylase (itp) | H2O + ITP => H+ + IMP + Diphosphate | cytosol | 3.6.1.-, 3.6.1.8, 3.6.1.9 | k141_124_55 or k141_93_36 | -
Cytosine deaminase | Cytosine + H2O + H+ => Ammonium + Uracil | cytosol | 3.5.4.1 | k141_89_127 | -
Cytidylate kinase (CMP) | ATP + CMP <=> ADP + CDP | cytosol | 2.7.4.14, 2.7.4.25 | k141_109_3 or k141_169_45 | -
Nucleoside-diphosphate kinase (ATP:CDP) | ATP + CDP <=> ADP + CTP | cytosol | 2.7.4.6 | k141_182_21 or k141_54_116 | -
Nucleoside-triphosphatase (CTP) | CTP + H2O => CDP + H+ + Phosphate | cytosol | 3.6.1.15, 3.6.1.5 | k141_89_109 | -
Pyruvate kinase(4) | CDP + H+ + Phosphoenolpyruvate => CTP + Pyruvate | cytosol | 2.7.1.40 | k141_98_34 | -
Nucleoside triphosphate pyrophosphorylase (ctp) | CTP + H2O => CMP + H+ + Diphosphate | cytosol | 3.6.1.65, 3.6.1.8, 3.6.1.9 | k141_156_21 or k141_93_36 | -
Ribonucleoside triphosphate reductase  CTP | CTP + Reduced thioredoxin => DCTP + H2O + Oxidized thioredoxin | cytosol | 1.17.4.2 | k141_144_49 or k141_89_143 | -
DCTP deaminase | DCTP + H2O + H+ => DUTP + Ammonium | cytosol | 3.5.4.13 | k141_169_31 | -
DUTP diphosphatase | DUTP + H2O => DUMP + H+ + Diphosphate | cytosol | 3.6.1.-, 3.6.1.23, 3.6.1.9 | k141_185_79 or k141_93_36 | -
5'-nucleotidase (dUMP) | DUMP + H2O => Deoxyuridine + Phosphate | cytosol | 3.1.3.5, 3.1.3.89 | k141_41_12 or k141_50_16 | -
Deoxyuridine kinase (ATP:Deoxyuridine) | ATP + Deoxyuridine => ADP + DUMP + H+ | cytosol | 2.7.1.145, 2.7.1.21 | k141_89_89 | -
Thymidylate synthase | DUMP + 5,10-Methylenetetrahydrofolate => 7,8-Dihydrofolate + DTMP | cytosol | 2.1.1.45 | k141_109_17 | -
DTMP kinase | ATP + DTMP <=> ADP + DTDP | cytosol | 2.7.4.12, 2.7.4.13, 2.7.4.9 | - | -
Nucleoside-diphosphate kinase (ATP:dTDP) | ATP + DTDP <=> ADP + DTTP | cytosol | 2.7.4.6 | k141_182_21 or k141_54_116 | -
Nucleoside triphosphate pyrophosphorylase (dttp) | DTTP + H2O => DTMP + H+ + Diphosphate | cytosol | 3.6.1.19, 3.6.1.9 | k141_104_16 or k141_93_36 | -
5'-nucleotidase (dTMP) | DTMP + H2O => Phosphate + Thymidine | cytosol | 3.1.3.35, 3.1.3.5, 3.1.3.89 | k141_41_12 or k141_50_16 | -
Thymidine kinase (ATP:thymidine) | ATP + Thymidine => ADP + DTMP + H+ | cytosol | 2.7.1.145, 2.7.1.21 | k141_89_89 | -
Uridylate kinase (dUMP) | ATP + DUMP <=> ADP + DUDP | cytosol | 2.7.4.13, 2.7.4.4, 2.7.4.9 | k141_109_3 or k141_63_64 or k141_89_119 | -
Nucleoside-diphosphate kinase (ATP:dUDP) | ATP + DUDP <=> ADP + DUTP | cytosol | 2.7.4.6 | k141_182_21 or k141_54_116 | -
Nucleoside-diphosphate kinase (ATP:dCDP) | ATP + DCDP <=> ADP + DCTP | cytosol | 2.7.4.6 | k141_182_21 or k141_54_116 | -
Nucleoside triphosphate pyrophosphorylase (dctp) | DCTP + H2O => DCMP + H+ + Diphosphate | cytosol | 3.6.1.12, 3.6.1.65, 3.6.1.9 | k141_156_21 or k141_93_36 | -
Cytidylate kinase (dCMP) | ATP + DCMP <=> ADP + DCDP | cytosol | 2.7.4.13, 2.7.4.14, 2.7.4.25 | k141_109_3 | -
5'-nucleotidase (dCMP) | DCMP + H2O => Deoxycytidine + Phosphate | cytosol | 3.1.3.5, 3.1.3.89 | k141_41_12 or k141_50_16 | -
Deoxycytidine deaminase | Deoxycytidine + H2O + H+ => Deoxyuridine + Ammonium | cytosol | 3.5.4.5 | k141_169_31 | -
Ribonucleoside-triphosphate reductase (CTP) (flavodoxin) | CTP + Flavodoxin (reduced) - obsolete => DCTP + Flavodoxin (oxidized) - obsolete + H2O | cytosol | - | k141_144_49 or (k141_144_49 and k141_63_140) or (k141_144_49 and k141_8_32) | -
Ribonucleoside-diphosphate reductase (CDP) | CDP + Reduced thioredoxin => DCDP + H2O + Oxidized thioredoxin | cytosol | 1.17.4.1 | k141_110_10 or k141_123_30 or k141_173_20 or k141_89_143 or k141_89_201 or (k141_123_30 and k141_173_20) or (k141_123_30 and k141_89_143) | -
Diguanylate cyclase | 2 GTP => Cyclic diguanosine monophosphate + 2 Diphosphate | cytosol | - | k141_124_22 or k141_145_237 or k141_162_2 or k141_164_12 or k141_16_9 | -
GTP diphosphohydrolase | GTP + 2 H2O => GMP + 2 H+ + 2 Phosphate | cytosol | 3.6.1.5 | k141_50_10 | -
GTP amine hydrolysis (spontaneous) | GTP + H2O + H+ => Ammonium + XTP | cytosol | - | none (spontaneous) | -
Nucleoside triphosphate pyrophosphorylase (xtp) | H2O + XTP => H+ + Diphosphate + Xanthosine 5'-phosphate | cytosol | 3.6.1.-, 3.6.1.66 | k141_124_55 or k141_93_36 | -
Guanylate cyclase | GTP => 3',5'-Cyclic GMP + Diphosphate | cytosol | 4.6.1.1, 4.6.1.2 | k141_8_39 | -
3',5'-cyclic-nucleotide phosphodiesterase | 3',5'-Cyclic GMP + H2O => GMP + H+ | cytosol | 3.1.4.17, 3.1.4.35 | k141_134_97 | -
Linear diguanylate phosphodiesterase | 5-Phosphoguanylyl(3->5)guanosine + H2O => 2 GMP + H+ | cytosol | - | - | -
Nucleoside-diphosphate kinase (ATP:GDP) | ATP + GDP <=> ADP + GTP | cytosol | 2.7.4.6 | k141_182_21 or k141_54_116 | -
Nucleoside-diphosphate kinase (ATP:UDP) | ATP + UDP <=> ADP + UTP | cytosol | 2.7.4.6 | k141_182_21 or k141_54_116 | -
Nucleoside triphosphate pyrophosphorylase (utp) | H2O + UTP => H+ + Diphosphate + UMP | cytosol | 3.6.1.8, 3.6.1.9 | k141_104_16 or k141_93_36 | -
Ribonucleoside triphosphate reductase  UTP | Reduced thioredoxin + UTP => DUTP + H2O + Oxidized thioredoxin | cytosol | 1.17.4.2 | k141_144_49 or k141_89_143 | -
Ribonucleoside-triphosphate reductase (UTP) (flavodoxin) | Flavodoxin (reduced) - obsolete + UTP => DUTP + Flavodoxin (oxidized) - obsolete + H2O | cytosol | - | k141_144_49 or (k141_144_49 and k141_63_140) or (k141_144_49 and k141_8_32) | -
Nicotinate-nucleotide adenylyltransferase | ATP + H+ + Nicotinate D-ribonucleotide <=> Deamino-NAD+ + Diphosphate | cytosol | 2.7.7.1, 2.7.7.18 | k141_144_32 | -
5'-nucleotidase (XMP) | H2O + Xanthosine 5'-phosphate => Phosphate + Xanthosine | periplasm | 3.1.3.5 | k141_41_12 | -
5'-nucleotidase (dIMP) (periplasm) | DIMP C10H12N4O7P + H2O => Deoxyinosine + Phosphate | periplasm | - | k141_41_12 | -
5'-nucleotidase (dUMP) | DUMP + H2O => Deoxyuridine + Phosphate | periplasm | 3.1.3.5, 3.1.3.89 | k141_41_12 | -
5'-nucleotidase (UMP) | H2O + UMP => Phosphate + Uridine | periplasm | 3.1.3.5 | k141_124_62 or k141_41_12 | -
5'-nucleotidase (dCMP) | DCMP + H2O => Deoxycytidine + Phosphate | periplasm | 3.1.3.5, 3.1.3.89 | k141_41_12 | -
5'-nucleotidase (CMP) | CMP + H2O => Cytidine + Phosphate | cytosol | 3.1.3.5, 3.1.3.91 | k141_41_12 or k141_50_16 | -
ATP:cytidine 5'-phosphotransferase | ATP + Cytidine => ADP + CMP + H+ | cytosol | 2.7.1.213, 2.7.1.48 | k141_173_59 or k141_41_42 | -
Cytidine kinase (GTP) | Cytidine + GTP => CMP + GDP + H+ | cytosol | 2.7.1.213, 2.7.1.48 | k141_173_59 or k141_41_42 | -
5'-nucleotidase (dTMP) | DTMP + H2O => Phosphate + Thymidine | periplasm | 3.1.3.35, 3.1.3.5, 3.1.3.89 | k141_41_12 | -
5'-nucleotidase (dAMP) | DAMP + H2O => Deoxyadenosine + Phosphate | periplasm | 3.1.3.5, 3.1.3.89 | k141_41_12 | -
5'-nucleotidase (AMP) | AMP + H2O => Adenosine + Phosphate | cytosol | 3.1.3.5 | k141_41_12 or k141_50_16 | -
Adenosine deaminase | Adenosine + H2O + H+ => Inosine + Ammonium | cytosol | 3.5.4.4 | k141_89_127 | -
Adenosine kinase | Adenosine + ATP => ADP + AMP + H+ | cytosol | 2.7.1.20, 2.7.1.74 | k141_108_40 or k141_54_116 | -
5'-nucleotidase (dGMP) | DGMP + H2O => Deoxyguanosine + Phosphate | periplasm | 3.1.3.5, 3.1.3.89 | k141_41_12 | -
Nucleoside-triphosphatase (GTP) | GTP + H2O => GDP + H+ + Phosphate | cytosol | 3.6.1.15, 3.6.1.5, 3.6.5.1, 3.6.5.2, 3.6.5.3, 3.6.5.4, 3.6.5.5, 3.6.5.6 | k141_160_51 or k141_185_25 or k141_50_46 or k141_89_101 or k141_89_109 or (k141_124_55 and k141_160_51 and k141_160_63 and k141_89_179) | -
Nucleoside triphosphate pyrophosphorylase (gtp) | GTP + H2O => GMP + H+ + Diphosphate | cytosol | 3.6.1.-, 3.6.1.8, 3.6.1.9 | k141_108_78 or k141_93_36 | -
Nucleoside triphosphate pyrophosphorylase (atp) | ATP + H2O => AMP + H+ + Diphosphate | cytosol | 3.6.1.8, 3.6.1.9 | k141_93_36 | -
Nucleoside triphosphate tripolyhydrolase | GTP + H2O => Guanosine + Inorganic triphosphate | cytosol | - | k141_185_69 | -
Pyruvate kinase(2) | H+ + Phosphoenolpyruvate + UDP => Pyruvate + UTP | cytosol | 2.7.1.40 | k141_98_34 | -
Pyruvate kinase(3) | GDP + H+ + Phosphoenolpyruvate => GTP + Pyruvate | cytosol | 2.7.1.40 | k141_98_34 | -
Ribonucleoside-diphosphate reductase (ADP) | ADP + Reduced thioredoxin => DADP + H2O + Oxidized thioredoxin | cytosol | 1.17.4.1 | k141_110_10 or k141_123_30 or k141_173_20 or k141_89_143 or k141_89_201 or (k141_123_30 and k141_173_20) or (k141_123_30 and k141_89_143) | -
Deoxyadenylate kinase | ATP + DAMP <=> ADP + DADP | cytosol | 2.7.4.11, 2.7.4.13, 2.7.4.3 | k141_54_116 | -
Nucleoside-diphosphate kinase (ATP:dADP) | ATP + DADP <=> ADP + DATP | cytosol | 2.7.4.6 | k141_182_21 or k141_54_116 | -
DATP amine hydrolysis (spontaneous) | DATP + H2O + H+ => DITP(4-) + Ammonium | cytosol | - | none (spontaneous) | -
Nucleoside triphosphate pyrophosphorylase (ditp) | DITP(4-) + H2O => DIMP C10H12N4O7P + H+ + Diphosphate | cytosol | 3.6.1.-, 3.6.1.66 | k141_124_55 or k141_93_36 | -
5'-nucleotidase (dIMP) | DIMP C10H12N4O7P + H2O => Deoxyinosine + Phosphate | cytosol | - | k141_50_16 | -
Nucleoside triphosphate pyrophosphorylase (datp) | DATP + H2O => DAMP + H+ + Diphosphate | cytosol | 3.6.1.19, 3.6.1.9 | k141_93_36 | -
5'-nucleotidase (dAMP) | DAMP + H2O => Deoxyadenosine + Phosphate | cytosol | 3.1.3.5, 3.1.3.89 | k141_41_12 or k141_50_16 | -
Deoxyadenosine deaminase | Deoxyadenosine + H2O + H+ => Deoxyinosine + Ammonium | cytosol | 3.5.4.4 | k141_89_127 | -
Ribonucleoside-diphosphate reductase (GDP) | GDP + Reduced thioredoxin => DGDP + H2O + Oxidized thioredoxin | cytosol | 1.17.4.1 | k141_110_10 or k141_123_30 or k141_173_20 or k141_89_143 or k141_89_201 or (k141_123_30 and k141_173_20) or (k141_123_30 and k141_89_143) | -
Deoxyguanylate kinase (dGMP:ATP) | ATP + DGMP <=> ADP + DGDP | cytosol | 2.7.4.12, 2.7.4.13, 2.7.4.8 | k141_144_33 | -
Nucleoside-diphosphate kinase (ATP:dGDP) | ATP + DGDP <=> ADP + DGTP | cytosol | 2.7.4.6 | k141_182_21 or k141_54_116 | -
Nucleoside triphosphate pyrophosphorylase (dgtp) | DGTP + H2O => DGMP + H+ + Diphosphate | cytosol | 3.6.1.-, 3.6.1.19, 3.6.1.9 | k141_108_78 or k141_93_36 | -
5'-nucleotidase (dGMP) | DGMP + H2O => Deoxyguanosine + Phosphate | cytosol | 3.1.3.5, 3.1.3.89 | k141_41_12 or k141_50_16 | -
Nucleoside triphosphate tripolyhydrolase | DGTP + H2O => Deoxyguanosine + Inorganic triphosphate | cytosol | 3.1.5.1 | k141_185_69 | -
Ribonucleoside-diphosphate reductase (UDP) | Reduced thioredoxin + UDP => DUDP + H2O + Oxidized thioredoxin | cytosol | 1.17.4.1 | k141_110_10 or k141_123_30 or k141_173_20 or k141_89_143 or k141_89_201 or (k141_123_30 and k141_173_20) or (k141_123_30 and k141_89_143) | -
Ribonucleoside triphosphate reductase  ATP | ATP + Reduced thioredoxin => DATP + H2O + Oxidized thioredoxin | cytosol | 1.17.4.2 | k141_144_49 or k141_89_143 | -
Ribonucleoside-triphosphate reductase (ATP) (flavodoxin) | ATP + Flavodoxin (reduced) - obsolete => DATP + Flavodoxin (oxidized) - obsolete + H2O | cytosol | - | k141_144_49 or (k141_144_49 and k141_63_140) or (k141_144_49 and k141_8_32) | -
Ribonucleoside triphosphate reductase  GTP | GTP + Reduced thioredoxin => DGTP + H2O + Oxidized thioredoxin | cytosol | 1.17.4.2 | k141_144_49 or k141_89_143 | -
Ribonucleoside-triphosphate reductase (GTP) (flavodoxin) | Flavodoxin (reduced) - obsolete + GTP => DGTP + Flavodoxin (oxidized) - obsolete + H2O | cytosol | - | k141_144_49 or (k141_144_49 and k141_63_140) or (k141_144_49 and k141_8_32) | -

Subsystem: Nucleotide Salvage Pathway